Cholesterol metabolism in Staphylococcus aureus M0719
Subsystem of AGORA2 Staphylococcus aureus M0719, a genome-scale metabolic model of Staphylococcus aureus M0719, version 2.01. It holds 6 reactions and 5 genes.

reaction | equation | compartment | EC | gene rule | PMID
DMATT: Dimethylallyltranstransferase | Dimethylallyl diphosphate + Isopentenyl diphosphate -> Geranyl diphosphate + Diphosphate | cytosol | 2.5.1.1 | unknown genes and U3A_RS15320 | -
GRTT: Geranyltranstransferase | Geranyl diphosphate + Isopentenyl diphosphate -> Farnesyl diphosphate + Diphosphate | cytosol | 2.5.1.10 | unknown genes and U3A_RS15320 | -
FRDPFT: farnesyl-diphosphate:farnesyl-diphosphate farnesyltransferase (4,4-diapophytoene forming) | 2 Farnesyl diphosphate -> Dehydrosqualene + 2 Diphosphate | cytosol | - | U3A_RS06650 | -
FRTT: Farnesyltranstransferase | Farnesyl diphosphate + Isopentenyl diphosphate -> 2-trans,6-trans,10-trans-geranylgeranyl diphosphate(3-) + Diphosphate | cytosol | 2.5.1.29 | U3A_RS14810 or U3A_RS14820 | -
FT: Farnesyltranstransferase (Trans, Trans, Cis-Geranylgeranyl Diphosphate-Generating) | Farnesyl diphosphate + Isopentenyl diphosphate -> Diphosphate + trans,trans,cis-Geranylgeranyl diphosphate | cytosol | 2.5.1.- | U3A_RS13785 | -
r0488: (R)-Mevalonate:NADP+ Oxidoreductase (Coa Acylating) | Coenzyme A + (R)-mevalonate + 2 Nicotinamide adenine dinucleotide phosphate <-> 2 proton + Hydroxymethylglutaryl-CoA + 2 Nicotinamide adenine dinucleotide phosphate - reduced | cytosol | 1.1.1.34 | - | -